MAG9 (Sahak212/metabolic_models): stearate biosynthesis IV
Organism: an organism or community that the file does not name
74 reactions and 6 genes.

- ATP + CoA + Butyrate → PPi + H+ + AMP + Butyryl-CoA in the cytosol. Butanoate:CoA ligase (AMP-forming) (EC 6.2.1.2, 6.2.1.3), encoded by contig_201_pilon_pilon_773560_771998. KEGG R01176; MetaNetX MNXR106852.
- ATP + CoA + Palmitate → PPi + H+ + AMP + Palmitoyl-CoA in the cytosol. Palmitate:CoA ligase (AMP-forming) (EC 6.2.1.2, 6.2.1.3), encoded by contig_201_pilon_pilon_773560_771998. KEGG R01280; MetaNetX MNXR99153.
- ATP + CoA + fa1 → PPi + AMP + fa1coa in the cytosol. FACOAL140(ISO) (EC 6.2.1.2, 6.2.1.3), encoded by contig_201_pilon_pilon_773560_771998.
- ATP + CoA + fa4 → PPi + AMP + fa4coa in the cytosol. FACOAL150(anteiso) (EC 6.2.1.2, 6.2.1.3), encoded by contig_201_pilon_pilon_773560_771998.
- ATP + CoA + fa3 → PPi + AMP + fa3coa in the cytosol. FACOAL150(ISO) (EC 6.2.1.2, 6.2.1.3), encoded by contig_201_pilon_pilon_773560_771998.
- ATP + CoA + fa6 → PPi + AMP + fa6coa in the cytosol. FACOAL160(ISO) (EC 6.2.1.2, 6.2.1.3), encoded by contig_201_pilon_pilon_773560_771998.
- ATP + CoA + fa12 → PPi + AMP + fa12coa in the cytosol. FACOAL170(anteiso) (EC 6.2.1.2, 6.2.1.3), encoded by contig_201_pilon_pilon_773560_771998.
- ATP + CoA + fa11 → PPi + AMP + fa11coa in the cytosol. FACOAL170(ISO) (EC 6.2.1.2, 6.2.1.3), encoded by contig_201_pilon_pilon_773560_771998.
- D-3-Hydroxyhexanoyl-[acp] ⇌ H2O + (2E)-Hexenoyl-[acp] in the cytosol. (3R)-3-Hydroxybutanoyl-[acyl-carrier-protein] hydro-lyase (EC 2.3.1.86), encoded by contig_201_pilon_pilon_773542_772019. KEGG R04954; MetaNetX MNXR94887.
- R-3-hydroxypalmitoyl-acyl-carrierprotein- ⇌ H2O + (2E)-Hexadecenoyl-[acp] in the cytosol. (3R)-3-Hydroxypalmitoyl-[acyl-carrier-protein] hydro-lyase (EC 2.3.1.86), encoded by contig_201_pilon_pilon_773542_772019. KEGG R04544; MetaNetX MNXR94881.
- (R)-3-Hydroxyoctanoyl-[acyl-carrier protein] → H2O + (2E)-Octenoyl-[acp] in the cytosol. (3R)-3-Hydroxybutanoyl-[acyl-carrier-protein] hydro-lyase (EC 2.3.1.86), encoded by contig_201_pilon_pilon_773542_772019. KEGG R04537; MetaNetX MNXR94888.
- HMA ⇌ H2O + (2E)-Tetradecenoyl-[acp] in the cytosol. (3R)-3-Hydroxypalmitoyl-[acyl-carrier-protein] hydro-lyase (EC 2.3.1.86), encoded by contig_201_pilon_pilon_773542_772019. KEGG R04568; MetaNetX MNXR94879.
- NADP + R-3-hydroxypalmitoyl-acyl-carrierprotein- ⇌ H+ + NADPH + 3-oxohexadecanoyl-acp in the cytosol. (3R)-3-Hydroxypalmitoyl-[acyl-carrier-protein]:NADP+ oxidoreductase (EC 2.3.1.86), encoded by contig_201_pilon_pilon_773542_772019 or contig_201_pilon_pilon_736558_737271. KEGG R04543; MetaNetX MNXR94946.
- NADP + D-3-Hydroxyhexanoyl-[acp] ⇌ H+ + NADPH + 3-Oxohexanoyl-[acp] in the cytosol. (3R)-3-Hydroxyhexanoyl-[acyl-carrier-protein]:NADP+ oxidoreductase (EC 2.3.1.86), encoded by contig_201_pilon_pilon_773542_772019 or contig_201_pilon_pilon_736558_737271. KEGG R04953; MetaNetX MNXR94952.
- NADP + (R)-3-Hydroxybutanoyl-[acyl-carrier protein] ⇌ H+ + NADPH + Acetoacetyl-ACP in the cytosol. (3R)-3-Hydroxybutanoyl-[acyl-carrier protein]:NADP+ oxidoreductase (EC 2.3.1.86), encoded by contig_201_pilon_pilon_773542_772019 or contig_201_pilon_pilon_736558_737271. KEGG R04533; MetaNetX MNXR94951.
- NADP + D-3-Hydroxydodecanoyl-[acp] ⇌ H+ + NADPH + 3-oxododecanoyl-acp in the cytosol. (3R)-3-Hydroxydodecanoyl-[acyl-carrier-protein]:NADP+ oxidoreductase (EC 2.3.1.86), encoded by contig_201_pilon_pilon_773542_772019 or contig_201_pilon_pilon_736558_737271. KEGG R04964; MetaNetX MNXR94942.
- NADP + (R)-3-Hydroxyoctanoyl-[acyl-carrier protein] ⇌ H+ + NADPH + 3-oxooctanoyl-acp in the cytosol. (3R)-3-Hydroxyoctanoyl-[acyl-carrier-protein]:NADP+ oxidoreductase (EC 2.3.1.86), encoded by contig_201_pilon_pilon_773542_772019 or contig_201_pilon_pilon_736558_737271. KEGG R04536; MetaNetX MNXR94953.
- NADP + HMA ⇌ H+ + NADPH + 3-oxotetradecanoyl-acp in the cytosol. (3R)-3-Hydroxytetradecanoyl-[acyl-carrier-protein]:NADP+ oxidoreductase (EC 2.3.1.86), encoded by contig_201_pilon_pilon_773542_772019 or contig_201_pilon_pilon_736558_737271. KEGG R04566; MetaNetX MNXR94944.
- H+ + Octanoyl-ACP + Malonyl-acyl-carrierprotein- → CO2 + 3-oxodecanoyl-acp + ACP in the cytosol. Octanoyl-[acyl-carrier protein]:malonyl-[acyl-carrier-protein] C-acyltransferase (decarboxylating) (EC 2.3.1.179, 2.3.1.41), encoded by contig_201_pilon_pilon_773542_772019 or contig_201_pilon_pilon_737302_738534 or contig_201_pilon_pilon_733702_734673. KEGG R04960; MetaNetX MNXR109251.
- H+ + NADPH + 3-oxodecanoyl-acp → NADP + (R)-3-Hydroxydecanoyl-[acyl-carrier protein] in the cytosol. (3R)-3-Hydroxydecanoyl-[acyl-carrier-protein]:NADP+ oxidoreductase (EC 2.3.1.86), encoded by contig_201_pilon_pilon_773542_772019 or contig_201_pilon_pilon_736558_737271. KEGG R04534; MetaNetX MNXR94941.
- (R)-3-Hydroxydecanoyl-[acyl-carrier protein] ⇌ H2O + (2E)-Decenoyl-[acp] in the cytosol. (3R)-3-Hydroxybutanoyl-[acyl-carrier-protein] hydro-lyase (EC 2.3.1.86), encoded by contig_201_pilon_pilon_773542_772019. KEGG R04535; MetaNetX MNXR94876.
- H+ + Myristoyl-ACP + Malonyl-acyl-carrierprotein- → CO2 + 3-oxohexadecanoyl-acp + ACP in the cytosol. Tetradecanoyl-[acyl-carrier protein]:malonyl-[acyl-carrier-protein] C-acyltransferase (decarboxylating) (EC 2.3.1.179, 2.3.1.41), encoded by contig_201_pilon_pilon_773542_772019 or contig_201_pilon_pilon_737302_738534 or contig_201_pilon_pilon_733702_734673. KEGG R04968; MetaNetX MNXR109257.
- H+ + Dodecanoyl-ACP + Malonyl-acyl-carrierprotein- → CO2 + 3-oxotetradecanoyl-acp + ACP in the cytosol. dodecanoyl-[acyl-carrier-protein]:malonyl-[acyl-carrier-protein] C-acyltransferase (decarboxylating) (EC 2.3.1.179, 2.3.1.41), encoded by contig_201_pilon_pilon_773542_772019 or contig_201_pilon_pilon_737302_738534 or contig_201_pilon_pilon_733702_734673. KEGG R04726; MetaNetX MNXR109082.
- H+ + Butyryl-ACP + Malonyl-acyl-carrierprotein- → CO2 + 3-Oxohexanoyl-[acp] + ACP in the cytosol. butyryl-[acyl-carrier protein]:malonyl-[acyl-carrier-protein] C-acyltransferase (decarboxylating) (EC 2.3.1.179, 2.3.1.41), encoded by contig_201_pilon_pilon_773542_772019 or contig_201_pilon_pilon_737302_738534 or contig_201_pilon_pilon_733702_734673. KEGG R04952; MetaNetX MNXR109245.
- H+ + Decanoyl-ACP + Malonyl-acyl-carrierprotein- → CO2 + 3-oxododecanoyl-acp + ACP in the cytosol. Decanoyl-[acyl-carrier protein]:malonyl-[acyl-carrier-protein] C-acyltransferase (decarboxylating) (EC 2.3.1.179, 2.3.1.41), encoded by contig_201_pilon_pilon_773542_772019 or contig_201_pilon_pilon_737302_738534 or contig_201_pilon_pilon_733702_734673. KEGG R04963; MetaNetX MNXR109254.
- H+ + Hexanoyl-ACP + Malonyl-acyl-carrierprotein- → CO2 + 3-oxooctanoyl-acp + ACP in the cytosol. hexanoyl-[acyl-carrier protein]:malonyl-[acyl-carrier-protein] C-acyltransferase (decarboxylating) (EC 2.3.1.179, 2.3.1.41), encoded by contig_201_pilon_pilon_773542_772019 or contig_201_pilon_pilon_737302_738534 or contig_201_pilon_pilon_733702_734673. KEGG R04957; MetaNetX MNXR109248.
- H2O + Dodecanoyl-ACP → H+ + ACP + ddca in the cytosol. Dodecanoyl-[acyl-carrier-protein] hydrolase (EC 3.1.2.21), encoded by contig_422_pilon_pilon_206083_208284. KEGG R04014; MetaNetX MNXR108591.
- ATP + CoA + ddca → PPi + H+ + AMP + Lauroyl-CoA in the cytosol. acyl-coenzyme A ligase (EC 6.2.1.2, 6.2.1.3), encoded by contig_201_pilon_pilon_773560_771998. MetaNetX MNXR120051.
- H+ + Malonyl-acyl-carrierprotein- + cis-dec-3-enoyl-[acyl-carrier protein] → CO2 + ACP + 3-oxo-cis-dodec-5-enoyl-[acyl-carrier protein] in the cytosol. 3-oxoacyl-[acyl-carrier-protein] synthase (n-C12:1) (EC 2.3.1.179, 2.3.1.41), encoded by contig_201_pilon_pilon_737302_738534.
- H+ + NADPH + 3-oxo-cis-dodec-5-enoyl-[acyl-carrier protein] ⇌ NADP + (R)-3-hydroxy-cis-dodec-5-enoyl-[acyl-carrier protein] in the cytosol. 3-oxoacyl-[acyl-carrier-protein] reductase (n-C12:1) (EC 1.1.1.100), encoded by contig_201_pilon_pilon_736558_737271.
- H+ + Malonyl-acyl-carrierprotein- + cis-dodec-5-enoyl-[acyl-carrier protein] → CO2 + ACP + 3-oxo-cis-myristol-7-eoyl-[acyl-carrier protein] in the cytosol. 3-oxoacyl-[acyl-carrier-protein] synthase (n-C14:1) (EC 2.3.1.179, 2.3.1.41), encoded by contig_201_pilon_pilon_737302_738534.
- H+ + NADPH + 3-oxo-cis-myristol-7-eoyl-[acyl-carrier protein] ⇌ NADP + (R)-3-hydroxy-cis-myristol-7-eoyl-[acyl-carrier protein] in the cytosol. 3-oxoacyl-[acyl-carrier-protein] reductase (n-C14:1) (EC 1.1.1.100), encoded by contig_201_pilon_pilon_736558_737271.
- H+ + Malonyl-acyl-carrierprotein- + Tetradecenoyl-ACP → CO2 + ACP + 3-oxo-cis-palm-9-eoyl-[acyl-carrier protein] in the cytosol. 3-oxoacyl-[acyl-carrier-protein] synthase (n-C16:1) (EC 2.3.1.179, 2.3.1.41), encoded by contig_201_pilon_pilon_737302_738534.
- H+ + NADPH + 3-oxo-cis-palm-9-eoyl-[acyl-carrier protein] ⇌ NADP + (R)-3-hydroxy-cis-palm-9-eoyl-[acyl-carrier protein] in the cytosol. 3-oxoacyl-[acyl-carrier-protein] reductase (n-C16:1) (EC 1.1.1.100), encoded by contig_201_pilon_pilon_736558_737271.
- H+ + Malonyl-acyl-carrierprotein- + Palmitoyl-ACP → CO2 + ACP + 3-Oxooctadecanoyl-[acyl-carrier protein] in the cytosol. 3-oxoacyl-[acyl-carrier-protein] synthase (n-C18:0) (EC 2.3.1.179, 2.3.1.41), encoded by contig_201_pilon_pilon_737302_738534.
- H+ + NADPH + 3-Oxooctadecanoyl-[acyl-carrier protein] ⇌ NADP + R-3-Hydroxyoctadecanoyl-acyl-carrierprotein- in the cytosol. 3-oxoacyl-[acyl-carrier-protein] reductase (n-C18:0) (EC 1.1.1.100), encoded by contig_201_pilon_pilon_736558_737271.
- H+ + Malonyl-acyl-carrierprotein- + Hexadecenoyl-ACP → CO2 + ACP + 3-oxo-cis-vacc-11-enoyl-[acyl-carrier protein] in the cytosol. 3-oxoacyl-[acyl-carrier-protein] synthase (n-C18:1) (EC 2.3.1.179, 2.3.1.41), encoded by contig_201_pilon_pilon_737302_738534.
- H+ + NADPH + 3-oxo-cis-vacc-11-enoyl-[acyl-carrier protein] ⇌ NADP + (R)-3-hydroxy-cis-vacc-11-enoyl-[acyl-carrier protein] in the cytosol. 3-oxoacyl-[acyl-carrier-protein] reductase (n-C18:1) (EC 1.1.1.100), encoded by contig_201_pilon_pilon_736558_737271.
- H2O + Decanoyl-ACP → H+ + ACP + Decanoate in the cytosol. fatty-acyl-ACP hydrolase (EC 3.1.2.14), no gene assigned. KEGG R08158; MetaNetX MNXR111735.
- ATP + CoA + Decanoate → PPi + H+ + AMP + Decanoyl-CoA in the cytosol. fatty-acid--CoA ligase (decanoate), peroxisomal (EC 6.2.1.2, 6.2.1.3), encoded by contig_201_pilon_pilon_773560_771998. MetaNetX MNXR118203.
- H2O + Myristoyl-ACP → H+ + ACP + Myristic acid in the cytosol. fatty-acyl-ACP hydrolase (EC 3.1.2.14), no gene assigned. KEGG R08159; MetaNetX MNXR111736.
- ATP + CoA + Myristic acid → PPi + H+ + AMP + Myristoyl-CoA in the cytosol. acyl-coenzyme A ligase (EC 6.2.1.2, 6.2.1.3), encoded by contig_201_pilon_pilon_773560_771998.
- H2O + Octanoyl-ACP → H+ + ACP + octanoate in the cytosol. fatty-acyl-ACP hydrolase (EC 3.1.2.14), no gene assigned. KEGG R08157; MetaNetX MNXR111734.
- ATP + CoA + octanoate → PPi + H+ + AMP + Octanoyl-CoA in the cytosol. octanoyl-CoA ligase (EC 6.2.1.2, 6.2.1.3), encoded by contig_201_pilon_pilon_773560_771998. MetaNetX MNXR99205.
- ATP [cytosol] + CoA [cytosol] + H+ [extracellular space] + Decanoate [extracellular space] → PPi [cytosol] + 2 H+ [cytosol] + AMP [cytosol] + Decanoyl-CoA [cytosol]. fatty-acid-CoA ligase (decanoate transport via vectoral Co-A coupling) (EC 6.2.1.2, 6.2.1.3), encoded by contig_201_pilon_pilon_773560_771998.
- ATP [cytosol] + CoA [cytosol] + H+ [extracellular space] + ddca [extracellular space] → PPi [cytosol] + 2 H+ [cytosol] + AMP [cytosol] + Lauroyl-CoA [cytosol]. fatty-acid-CoA ligase (dodecanoate transport via vectoral Co-A coupling) (EC 6.2.1.2, 6.2.1.3), encoded by contig_201_pilon_pilon_773560_771998.
- ATP [cytosol] + CoA [cytosol] + H+ [extracellular space] + Myristic acid [extracellular space] → PPi [cytosol] + 2 H+ [cytosol] + AMP [cytosol] + Myristoyl-CoA [cytosol]. fatty-acid-CoA ligase (tetradecanoate transport via vectoral Co-A coupling) (EC 6.2.1.2, 6.2.1.3), encoded by contig_201_pilon_pilon_773560_771998.
- ATP [cytosol] + CoA [cytosol] + H+ [extracellular space] + tetradecenoate [extracellular space] → PPi [cytosol] + H+ [cytosol] + AMP [cytosol] + Tetradecenoyl-CoA [cytosol]. fatty-acid-CoA ligase (tetradecenoate transport via vectoral Co-A coupling) (EC 6.2.1.2, 6.2.1.3), encoded by contig_201_pilon_pilon_773560_771998.
- ATP [cytosol] + CoA [cytosol] + H+ [extracellular space] + Palmitate [extracellular space] → PPi [cytosol] + 2 H+ [cytosol] + AMP [cytosol] + Palmitoyl-CoA [cytosol]. fatty-acid-CoA ligase (hexadecanoate transport via vectoral Co-A coupling) (EC 6.2.1.2, 6.2.1.3), encoded by contig_201_pilon_pilon_773560_771998.
- ATP [cytosol] + CoA [cytosol] + H+ [extracellular space] + hexadecenoate [extracellular space] → PPi [cytosol] + H+ [cytosol] + AMP [cytosol] + Hexadecenoyl-CoA [cytosol]. fatty-acid-CoA ligase (hexadecenoate transport via vectoral Co-A coupling) (EC 6.2.1.2, 6.2.1.3), encoded by contig_201_pilon_pilon_773560_771998.
- ATP [cytosol] + CoA [cytosol] + H+ [extracellular space] + ocdca [extracellular space] → PPi [cytosol] + 2 H+ [cytosol] + AMP [cytosol] + strcoa [cytosol]. fatty-acid-CoA ligase (octadecanoate transport via vectoral Co-A coupling) (EC 6.2.1.2, 6.2.1.3), encoded by contig_201_pilon_pilon_773560_771998.
- ATP [cytosol] + CoA [cytosol] + H+ [extracellular space] + octadecenoate [extracellular space] → PPi [cytosol] + H+ [cytosol] + AMP [cytosol] + Octadecenoyl-CoA [cytosol]. fatty-acid-CoA ligase (octadecenoate transport via vectoral Co-A coupling) (EC 6.2.1.2, 6.2.1.3), encoded by contig_201_pilon_pilon_773560_771998.
- ATP [cytosol] + CoA [cytosol] + H+ [extracellular space] + Hexanoate [extracellular space] → PPi [cytosol] + 2 H+ [cytosol] + AMP [cytosol] + Hexanoyl-CoA [cytosol]. fatty-acid-CoA ligase (hexanoate transport via vectoral Co-A coupling) (EC 6.2.1.2, 6.2.1.3), encoded by contig_201_pilon_pilon_773560_771998.
- ATP [cytosol] + CoA [cytosol] + H+ [extracellular space] + octanoate [extracellular space] → PPi [cytosol] + 2 H+ [cytosol] + AMP [cytosol] + Octanoyl-CoA [cytosol]. fatty-acid-CoA ligase (octanoate transport via vectoral Co-A coupling) (EC 6.2.1.2, 6.2.1.3), encoded by contig_201_pilon_pilon_773560_771998.
- ATP + CoA + octadecynoate → PPi + AMP + Octadecynoyl-CoA in the cytosol. fatty-acid--CoA ligase (octadecynoate) (EC 6.2.1.2, 6.2.1.3), encoded by contig_201_pilon_pilon_773560_771998.
- H2O + Octadecanoyl-ACP → H+ + ACP + ocdca in the cytosol. fatty-acyl-ACP hydrolase (EC 3.1.2.14), no gene assigned.
- ATP + CoA + ocdca → PPi + H+ + AMP + strcoa in the cytosol. acyl-coenzyme A ligase (EC 6.2.1.2, 6.2.1.3), encoded by contig_201_pilon_pilon_773560_771998. MetaNetX MNXR99164.
- ATP + CoA + Fatty acid (Iso-C16:1) ⇌ PPi + H+ + AMP + Iso-C16:1 CoA in the cytosol. fatty-acid--CoA ligase (Iso-C16:1) (EC 6.2.1.2, 6.2.1.3), encoded by contig_201_pilon_pilon_773560_771998.
- ATP + CoA + Fatty acid (Anteiso-C17:1) ⇌ PPi + H+ + AMP + Anteiso-C17:1 CoA in the cytosol. fatty-acid--CoA ligase (anteiso-C17:1) (EC 6.2.1.2, 6.2.1.3), encoded by contig_201_pilon_pilon_773560_771998.
- ATP + CoA + Fatty acid (Iso-C17:1) ⇌ PPi + H+ + AMP + Iso-C17:1 CoA in the cytosol. fatty-acid--CoA ligase (Iso-C17:1) (EC 6.2.1.2, 6.2.1.3), encoded by contig_201_pilon_pilon_773560_771998.
- ATP + CoA + fa1 → PPi + AMP + Iso-C14:0 CoA in the cytosol. fatty-acid--CoA ligase (Iso-C14:0) (EC 6.2.1.2, 6.2.1.3), encoded by contig_201_pilon_pilon_773560_771998.
- ATP + CoA + fa4 → PPi + AMP + Anteiso-C15:0 CoA in the cytosol. fatty-acid--CoA ligase (anteiso-C15:0) (EC 6.2.1.2, 6.2.1.3), encoded by contig_201_pilon_pilon_773560_771998.
- ATP + CoA + fa3 → PPi + AMP + Iso-C15:0 CoA in the cytosol. fatty-acid--CoA ligase (Iso-C15:0) (EC 6.2.1.2, 6.2.1.3), encoded by contig_201_pilon_pilon_773560_771998.
- ATP + CoA + fa6 → PPi + AMP + Iso-C16:0 CoA in the cytosol. fatty-acid--CoA ligase (Iso-C16:0) (EC 6.2.1.2, 6.2.1.3), encoded by contig_201_pilon_pilon_773560_771998.
- ATP + CoA + fa11 → PPi + AMP + Iso-C17:0 CoA in the cytosol. fatty-acid--CoA ligase (Iso-C17:0) (EC 6.2.1.2, 6.2.1.3), encoded by contig_201_pilon_pilon_773560_771998.
- ATP + CoA + Oleate → PPi + H+ + AMP + cis-octadec-9-enoyl-coa in the cytosol. acyl coa transferase (c18:1(c9)) (EC 6.2.1.2, 6.2.1.3), encoded by contig_201_pilon_pilon_773560_771998. MetaNetX MNXR122919.
- 12 H+ + 8 NADPH + 4 Malonyl-acyl-carrierprotein- + Iso-C6:0 ACP → 4 H2O + 4 CO2 + 8 NADP + 4 ACP + Iso-C14:0 ACP in the cytosol. b-ketoacyl synthetase (Iso-C14:0) (EC 2.3.1.179, 2.3.1.41), encoded by contig_201_pilon_pilon_737302_738534.
- 12 H+ + 8 NADPH + 4 Malonyl-acyl-carrierprotein- + Iso-C7:0 ACP → 4 H2O + 4 CO2 + 8 NADP + 4 ACP + iso-C15:0 ACP in the cytosol. b-ketoacyl synthetase (Iso-C15:0) (EC 2.3.1.179, 2.3.1.41), encoded by contig_201_pilon_pilon_737302_738534.
- 15 H+ + 10 NADPH + 5 Malonyl-acyl-carrierprotein- + Fatty Acid (n-C5:0 ACP) → 5 H2O + 5 CO2 + 10 NADP + 5 ACP + pentadecanoyl-ACP (n-C15:0ACP) in the cytosol. b-ketoacyl synthetase (C15:0) (EC 2.3.1.179, 2.3.1.41), encoded by contig_201_pilon_pilon_737302_738534.
- 15 H+ + 10 NADPH + 5 Malonyl-acyl-carrierprotein- + Iso-C6:0 ACP → 5 H2O + 5 CO2 + 10 NADP + 5 ACP + Iso-C16:0 ACP in the cytosol. b-ketoacyl synthetase (Iso-C16:0) (EC 2.3.1.179, 2.3.1.41), encoded by contig_201_pilon_pilon_737302_738534.
- 18 H+ + 12 NADPH + 6 Malonyl-acyl-carrierprotein- + Fatty Acid (n-C5:0 ACP) → 6 H2O + 6 CO2 + 12 NADP + 6 ACP + heptadecanoyl-ACP (n-C17:0ACP) in the cytosol. b-ketoacyl synthetase (C17:0) (EC 2.3.1.179, 2.3.1.41), encoded by contig_201_pilon_pilon_737302_738534.
- H+ + Malonyl-acyl-carrierprotein- → CO2 + Acetyl-ACP in the cytosol. MALONYL-ACPDECARBOX-RXN (EC 2.3.1.179, 2.3.1.41), encoded by contig_201_pilon_pilon_737302_738534.
- H+ + Malonyl-acyl-carrierprotein- + Acetyl-ACP → CO2 + Acetoacetyl-ACP + ACP in the cytosol. Acyl-[acyl-carrier-protein]:malonyl-[acyl-carrier-protein] C-acyltransferase (decarboxylating) (EC 2.3.1.179, 2.3.1.41), encoded by contig_201_pilon_pilon_773542_772019 or contig_201_pilon_pilon_737302_738534 or contig_201_pilon_pilon_733702_734673. KEGG R04355; MetaNetX MNXR100912.
- H2O + Stearoyl-[acyl-carrier protein] → H+ + ACP + ocdca in the cytosol. RXN-9548 (EC 3.1.2.14), no gene assigned.